One subsystem of KBase model GCF_000828675.1, a genome-scale metabolic model of Thermotoga profunda AZM34c06: 3 reactions and 6 genes.
The model file names no subsystems; reactions are grouped by the subsystem or pathway that their identifiers have in BiGG, VMH, KEGG or MetaCyc, so a group may be only a fragment of its pathway.

- Sedoheptulose 1,7-bisphosphate <=> Glycerone-phosphate + D-Erythrose4-phosphate in the cytosol. Sedoheptulose 1,7-bisphosphate D-glyceraldehyde-3-phosphate-lyase (EC 4.1.2.-, 4.1.2.13), encoded by TSP02S_RS06305 and TSP02S_RS10445.
- D-fructose-6-phosphate + Glyceraldehyde3-phosphate <=> D-Xylulose5-phosphate + D-Erythrose4-phosphate in the cytosol. D-Fructose 6-phosphate:D-glyceraldehyde-3-phosphate glycolaldehyde transferase (EC 2.2.1.1), encoded by TSP02S_RS04310 or TSP02S_RS09710 or TSP02S_RS09715.
- Phosphate + D-fructose-6-phosphate => H2O + Acetylphosphate + D-Erythrose4-phosphate in the cytosol. D-fructose-6-phosphate D-erythrose-4-phosphate-lyase (adding phosphate; acetyl-phosphate-forming) (EC 4.1.2.22), encoded by TSP02S_RS01085.

Subsystem: Carbon fixation in photosynthetic organisms